Reactions with no subsystem in Escherichia coli (genome 562.22351) (part 3 of 4)
Subsystem of BiGGr 562_22351, a genome-scale metabolic model of Escherichia coli (genome 562.22351). It holds 579 reactions and 257 genes.

reaction | equation | compartment | EC | gene rule | PMID
Glucosyltransferase I (LPS O16 antigen biosynthesis) | O-acetyl-rhamanosyl-N-acetylglucosamyl-undecaprenyl diphosphate + UDP-alpha-D-glucose(2-) → Glucosyl-O-acetyl-rhamanosyl-N-acetylglucosamyl-undecaprenyl diphosphate + hydron + UDP(3-) | cytosol | - | GAP | -
Galactofuranosyltransferase (LPS O16 antigen biosynthesis) | Glucosyl-O-acetyl-rhamanosyl-N-acetylglucosamyl-undecaprenyl diphosphate + UDP-alpha-D-galactofuranose(2-) → Galactofuranosyl-glucosyl-O-acetyl-rhamanosyl-N-acetylglucosamyl-undecaprenyl diphosphate + hydron + UDP(3-) | cytosol | - | GAP | -
Glucosyltransferase II (LPS O16 antigen biosynthesis) | Galactofuranosyl-glucosyl-O-acetyl-rhamanosyl-N-acetylglucosamyl-undecaprenyl diphosphate + UDP-alpha-D-glucose(2-) → hydron + O16 antigen undecaprenyl diphosphate + UDP(3-) | cytosol | - | - | -
Poly-?-1,6-N-acetyl-D-glucosamine synthase | Poly-?-1,6-N-acetyl-D-glucosamine + UDP(3-) ⇌ UDP-N-acetyl-alpha-D-glucosamine(2-) | cytosol | - | PMKJLEBF_02595 and PMKJLEBF_02594 | -
Acylphosphatase (C14:0) | H2O + Tetradecanoyl-phosphate (n-C14:0) → 2 hydron + phosphate + tetradecanoate | cytosol | - | PMKJLEBF_02638 | -
2-acyl-glycerophospho-ethanolamine acyltransferase (n-C14:0) | PE(0:0/14:0) + ATP(4-) + tetradecanoate → adenosine 5'-monophosphate(2-) + Phosphatidylethanolamine (ditetradecanoyl, n-C14:0) + diphosphate(3-) | cytosol | - | PMKJLEBF_00580 | -
2-acyl-glycerophospho-glycerol acyltransferase (n-C14:0) | 2-Acyl-sn-glycero-3-phosphoglycerol (n-C14:0) + ATP(4-) + tetradecanoate → adenosine 5'-monophosphate(2-) + Phosphatidylglycerol (ditetradecanoyl, n-C14:0) + diphosphate(3-) | cytosol | - | PMKJLEBF_00580 | -
Lysophospholipase L2 (acyltransferase, 2-acyl-glycerophosphoglycerol, n-C14:0) | 2-Acyl-sn-glycero-3-phosphoglycerol (n-C14:0) + Phosphatidylglycerol (ditetradecanoyl, n-C14:0) → Acyl phosphatidylglycerol (n-C14:0) + sn-glycero-3-phosphoglycerol(1-) | cytosol | - | PMKJLEBF_04456 | -
Lysophospholipase L2 (acyltransferase, 2-acyl-glycerophosphoethanolamine, n-C14:0) | PE(0:0/14:0) + Phosphatidylglycerol (ditetradecanoyl, n-C14:0) → Acyl phosphatidylglycerol (n-C14:0) + glycerophosphatidylethanolamine | cytosol | - | PMKJLEBF_04456 | -
SUF Cysteine desulfuration | L-cysteine zwitterion + SufSE sulfur acceptor complex → L-alanine + SufSE with bound sulfur | cytosol | - | PMKJLEBF_01830 and PMKJLEBF_01831 | -
Ferrichrome reductase | FADH2(2-) + 2 Ferrichrome → FAD + 2 iron(2+) + 2 Ferrichrome minus Fe(III) + 2 hydron | cytosol | - | - | -
Aerobactin reductase | 2 Aerobactin + FADH2(2-) → 2 aerobactinate(3-) + FAD + 2 iron(2+) + 2 hydron | cytosol | - | - | -
Ferroxamine reductase | FADH2(2-) + 2 Generic ferrioxamine-Fe-III → FAD + 2 iron(2+) + 2 Ferroxamine minus Fe(3) + 2 hydron | cytosol | - | PMKJLEBF_03860 | -
Fe(III)hydroxamate reductase | FADH2(2-) + 2 Fe(III)hydroxamate → FAD + 2 iron(2+) + 2 Fe(III)hydoxamate, unloaded + 2 hydron | cytosol | - | - | -
Coprogen(Fe(III)) reductase | 2 Coprogen + FADH2(2-) → 2 Coprogen unloaded (no Fe(III)) + FAD + 2 iron(2+) + 2 hydron | cytosol | - | - | -
Acyl-CoA dehydrogenase (hexadecanoyl-CoA) | FAD + palmitoyl-CoA(4-) ⇌ FADH2(2-) + (E)-hexadec-2-enoyl-CoA(4-) | cytosol | - | PMKJLEBF_03536 | -
Acyl-CoA dehydrogenase (octadecanoyl-CoA) | FAD + stearoyl-CoA(4-) ⇌ FADH2(2-) + trans-2-octadecenoyl-CoA(4-) | cytosol | - | PMKJLEBF_03536 | -
Acyl-CoA dehydrogenase (dodecanoyl-CoA) | lauroyl-CoA(4-) + FAD ⇌ trans-dodec-2-enoyl-CoA(4-) + FADH2(2-) | cytosol | - | PMKJLEBF_03536 | -
Acyl-CoA dehydrogenase (octanoyl-CoA) | FAD + octanoyl-CoA(4-) ⇌ FADH2(2-) + trans-oct-2-enoyl-CoA(4-) | cytosol | - | PMKJLEBF_03536 | -
Acyl-CoA dehydrogenase (hexanoyl-CoA) | FAD + hexanoyl-CoA(4-) ⇌ FADH2(2-) + trans-hex-2-enoyl-CoA(4-) | cytosol | - | PMKJLEBF_03536 | -
Acyl-CoA dehydrogenase (decanoyl-CoA) | decanoyl-CoA(4-) + FAD ⇌ trans-dec-2-enoyl-CoA(4-) + FADH2(2-) | cytosol | - | PMKJLEBF_03536 | -
Acyl-CoA dehydrogenase (tetradecanoyl-CoA) | FAD + myristoyl-CoA(4-) ⇌ FADH2(2-) + trans-tetradec-2-enoyl-CoA(4-) | cytosol | - | PMKJLEBF_03536 | -
Acyl-CoA dehydrogenase (butanoyl-CoA) | crotonoyl-CoA(4-) + FADH2(2-) → butyryl-CoA(4-) + FAD | cytosol | - | PMKJLEBF_01815 | -
Acyl-CoA dehydrogenase (butanoyl-CoA) | butyryl-CoA(4-) + FAD → crotonoyl-CoA(4-) + FADH2(2-) | cytosol | - | PMKJLEBF_03536 | -
Acylphosphatase (C18:0) | H2O + Octadecanoyl-phosphate (n-C18:0) → 2 hydron + octadecanoate + phosphate | cytosol | - | PMKJLEBF_02638 | -
2-acyl-glycerophospho-glycerol acyltransferase (n-C18:0) | 2-Acyl-sn-glycero-3-phosphoglycerol (n-C18:0) + ATP(4-) + octadecanoate → adenosine 5'-monophosphate(2-) + Phosphatidylglycerol (dioctadecanoyl, n-C18:0) + diphosphate(3-) | cytosol | - | PMKJLEBF_00580 | -
Phosphatidylglycerol synthase (n-C14:1) | CDP-1,2-ditetradec-7-enoylglycerol + sn-glycerol 3-phosphate(2-) → cytidine 5'-monophosphate(2-) + hydron + Phosphatidylglycerophosphate (ditetradec-7-enoyl, n-C14:1) | cytosol | - | PMKJLEBF_01549 | -
Phosphatidylglycerol phosphate phosphatase (n-C14:1) | H2O + Phosphatidylglycerophosphate (ditetradec-7-enoyl, n-C14:1) → Phosphatidylglycerol (ditetradec-7-enoyl, n-C14:1) + phosphate | cytosol | - | PMKJLEBF_03311 or PMKJLEBF_02112 | -
Phosphatidylserine syntase (n-C14:1) | CDP-1,2-ditetradec-7-enoylglycerol + L-serine → cytidine 5'-monophosphate(2-) + hydron + Phosphatidylserine (ditetradec-7-enoyl, n-C14:1) | cytosol | - | PMKJLEBF_00873 | -
Phosphatidylserine syntase (n-C18:0) | CDP-1,2-dioctadecanoylglycerol + L-serine → cytidine 5'-monophosphate(2-) + hydron + Phosphatidylserine (dioctadecanoyl, n-C18:0) | cytosol | - | PMKJLEBF_00873 | -
CDP-Diacylglycerol pyrophostatase (n-C18:0) | CDP-1,2-dioctadecanoylglycerol + H2O → cytidine 5'-monophosphate(2-) + 2 hydron + 1,2-dioctadecanoyl-sn-glycerol 3-phosphate | cytosol | - | PMKJLEBF_04347 | -
Phosphatidate phosphatase (n-C18:0) | H2O + 1,2-dioctadecanoyl-sn-glycerol 3-phosphate → 1,2-dioctadecanoyl-sn-glycerol + phosphate | cytosol | - | PMKJLEBF_02112 | -
Diacylglycerol kinase (n-C18:0) | 1,2-dioctadecanoyl-sn-glycerol + ATP(4-) → ADP(3-) + hydron + 1,2-dioctadecanoyl-sn-glycerol 3-phosphate | cytosol | - | PMKJLEBF_04213 | -
CDP-Diacylglycerol pyrophostatase (n-C14:0) | CDP-1,2-ditetradecanoylglycerol + H2O → cytidine 5'-monophosphate(2-) + 2 hydron + 1,2-dimyrsitoylphosphatidate(2-) | cytosol | - | PMKJLEBF_04347 | -
Phosphatidylglycerol synthase (n-C14:0) | CDP-1,2-ditetradecanoylglycerol + sn-glycerol 3-phosphate(2-) → cytidine 5'-monophosphate(2-) + hydron + Phosphatidylglycerophosphate (ditetradecanoyl, n-C14:0) | cytosol | - | PMKJLEBF_01549 | -
Phosphatidylglycerol phosphate phosphatase (n-C14:0) | H2O + Phosphatidylglycerophosphate (ditetradecanoyl, n-C14:0) → Phosphatidylglycerol (ditetradecanoyl, n-C14:0) + phosphate | cytosol | - | PMKJLEBF_03311 or PMKJLEBF_02112 | -
Lipid A disaccaride synthase | lipid X(2-) + UDP-2,3-bis(3-hydroxytetradecanoyl)glucosamine → hydron + 2,3,2',3'-tetrakis(3-hydroxytetradecanoyl)-alpha-D-glucosaminyl-1,6-beta-D-glucosamine 1-phosphate(2-) + UDP(3-) | cytosol | - | PMKJLEBF_03574 | -
3-hydroxyacyl-[acyl-carrier-protein] dehydratase (n-C14:0) | (R)-3-Hydroxytetradecanoyl-[acyl-carrier protein] → H2O + Trans-Tetradec-2-enoyl-[acyl-carrier protein] | cytosol | - | PMKJLEBF_02652 or PMKJLEBF_03576 | -
Phosphatidylglycerol synthase (n-C18:1) | CDP-1,2-dioctadec-11-enoylglycerol + sn-glycerol 3-phosphate(2-) → cytidine 5'-monophosphate(2-) + hydron + Phosphatidylglycerophosphate (dioctadec-11-enoyl, n-C18:1) | cytosol | - | PMKJLEBF_01549 | -
Phosphatidylglycerol phosphate phosphatase (n-C18:1) | H2O + Phosphatidylglycerophosphate (dioctadec-11-enoyl, n-C18:1) → Phosphatidylglycerol (dioctadec-11-enoyl, n-C18:1) + phosphate | cytosol | - | PMKJLEBF_02112 or PMKJLEBF_03311 | -
Lysophospholipase L2 (acyltransferase, 2-acyl-glycerophosphoglycerol, n-C18:1) | 2-Acyl-sn-glycero-3-phosphoglycerol (n-C18:1) + Phosphatidylglycerol (dioctadec-11-enoyl, n-C18:1) → Acyl phosphatidylglycerol (n-C18:1) + sn-glycero-3-phosphoglycerol(1-) | cytosol | - | PMKJLEBF_04456 | -
Lysophospholipase L2 (acyltransferase, 2-acyl-glycerophosphoethanolamine, n-C18:1) | 2-Acyl-sn-glycero-3-phosphoethanolamine (n-C18:1) + Phosphatidylglycerol (dioctadec-11-enoyl, n-C18:1) → Acyl phosphatidylglycerol (n-C18:1) + glycerophosphatidylethanolamine | cytosol | - | PMKJLEBF_04456 | -
Cyclopropane fatty acid synthase (Phosphatidylglycerol, n-C18:0) | 2 (S)-S-adenosyl-L-methionine + Phosphatidylglycerol (dioctadec-11-enoyl, n-C18:1) → 2 S-adenosyl-L-homocysteine zwitterion + Cyclopropane phosphatidylglycerol (dioctadec-11,12-cyclo-anoyl, n-C18:0 cyclo) + 2 hydron | cytosol | - | PMKJLEBF_01849 | -
Phosphatidylserine syntase (n-C18:1) | CDP-1,2-dioctadec-11-enoylglycerol + L-serine → cytidine 5'-monophosphate(2-) + hydron + Phosphatidylserine (dioctadec-11-enoyl, n-C18:1) | cytosol | - | PMKJLEBF_00873 | -
Ribonucleoside-diphosphate reductase (GDP) (glutaredoxin) | GDP(3-) + Glutaredoxin (reduced) → dGDP(3-) + Glutaredoxin (oxidized) + H2O | cytosol | - | (PMKJLEBF_02900 and PMKJLEBF_00779 and PMKJLEBF_00778) or (PMKJLEBF_00779 and PMKJLEBF_00778 and PMKJLEBF_02468) or (PMKJLEBF_00779 and PMKJLEBF_00778 and PMKJLEBF_01857) or (PMKJLEBF_00779 and PMKJLEBF_00778 and PMKJLEBF_04674) | -
Phosphatidylserine syntase (n-C16:1) | CDP-1,2-dihexadec-9-enoylglycerol + L-serine → cytidine 5'-monophosphate(2-) + hydron + Phosphatidylserine (dihexadec-9-enoyl, n-C16:1) | cytosol | - | PMKJLEBF_00873 | -
Phosphatidylglycerol synthase (n-C16:1) | CDP-1,2-dihexadec-9-enoylglycerol + sn-glycerol 3-phosphate(2-) → cytidine 5'-monophosphate(2-) + hydron + Phosphatidylglycerophosphate (dihexadec-9-enoyl, n-C16:1) | cytosol | - | PMKJLEBF_01549 | -
Phosphatidylglycerol phosphate phosphatase (n-C16:1) | H2O + Phosphatidylglycerophosphate (dihexadec-9-enoyl, n-C16:1) → Phosphatidylglycerol (dihexadec-9-enoyl, n-C16:1) + phosphate | cytosol | - | PMKJLEBF_03311 or PMKJLEBF_02112 | -
FMNH2-dependent monooxygenase (butanesulfonate) | butane-1-sulfonate + FMNH2(2-) + dioxygen → butanal + FMN + H2O + hydron + sulfite | cytosol | - | PMKJLEBF_02664 | -
Fe(III)hydroxamate reductase | 2 Fe(III)hydroxamate + FMNH2(2-) → 2 iron(2+) + 2 Fe(III)hydoxamate, unloaded + FMN + 2 hydron | cytosol | - | - | -
FMNH2-dependent monooxygenase (sulfoacetate) | FMNH2(2-) + dioxygen + sulfonatoacetate → FMN + glyoxylate + H2O + hydron + sulfite | cytosol | - | PMKJLEBF_02664 | -
Ferrichrome reductase | 2 Ferrichrome + FMNH2(2-) → 2 iron(2+) + 2 Ferrichrome minus Fe(III) + FMN + 2 hydron | cytosol | - | - | -
Aerobactin reductase | 2 Aerobactin + FMNH2(2-) → 2 aerobactinate(3-) + 2 iron(2+) + FMN + 2 hydron | cytosol | - | - | -
Ferroxamine reductase | 2 Generic ferrioxamine-Fe-III + FMNH2(2-) → 2 iron(2+) + 2 Ferroxamine minus Fe(3) + FMN + 2 hydron | cytosol | - | PMKJLEBF_03860 | -
Fe-enterobactin reduction (Fe(III)-unloading) | 2 Fe-enterobactin + FMNH2(2-) → 2 enterobactin + 2 iron(2+) + FMN + 2 hydron | cytosol | - | - | -
FMNH2-dependent monooxygenase (methanesulfonate) | FMNH2(2-) + methanesulfonate + dioxygen → formaldehyde + FMN + H2O + hydron + sulfite | cytosol | - | PMKJLEBF_02664 | -
Coprogen(Fe(III)) reductase | 2 Coprogen + FMNH2(2-) → 2 Coprogen unloaded (no Fe(III)) + 2 iron(2+) + FMN + 2 hydron | cytosol | - | - | -
Dihydroneopterin aldolase reversible | Dihydroneopterin ⇌ 2-amino-6-(hydroxymethyl)-7,8-dihydropteridin-4-ol + (Z)-1,2-ethenediol | cytosol | - | PMKJLEBF_00257 | -
CDP-Diacylglycerol pyrophostatase (n-C12:0) | CDP-1,2-didodecanoylglycerol + H2O → cytidine 5'-monophosphate(2-) + 2 hydron + 1,2-didodecanoyl-sn-glycerol 3-phosphate | cytosol | - | PMKJLEBF_04347 | -
Phosphatidylserine syntase (n-C12:0) | CDP-1,2-didodecanoylglycerol + L-serine → cytidine 5'-monophosphate(2-) + hydron + Phosphatidylserine (didodecanoyl, n-C12:0) | cytosol | - | PMKJLEBF_00873 | -
Acyl-phosphate:glycerol-3-phosphate acyltransferase (C18:1) | sn-glycerol 3-phosphate(2-) + Octadecanoyl-phosphate (n-C18:1) → 1-octadec-11-enoyl-sn-glycerol 3-phosphate + hydron + phosphate | cytosol | - | PMKJLEBF_00256 | -
Acylphosphatase (C18:1) | H2O + Octadecanoyl-phosphate (n-C18:1) → 2 hydron + oleate + phosphate | cytosol | - | PMKJLEBF_02638 | -
2-acyl-glycerophospho-glycerol acyltransferase (n-C18:1) | 2-Acyl-sn-glycero-3-phosphoglycerol (n-C18:1) + ATP(4-) + oleate → adenosine 5'-monophosphate(2-) + Phosphatidylglycerol (dioctadec-11-enoyl, n-C18:1) + diphosphate(3-) | cytosol | - | PMKJLEBF_00580 | -
2-acyl-glycerophospho-ethanolamine acyltransferase (n-C18:1) | 2-Acyl-sn-glycero-3-phosphoethanolamine (n-C18:1) + ATP(4-) + oleate → adenosine 5'-monophosphate(2-) + Phosphatidylethanolamine (dioctadec-11-enoyl, n-C18:1) + diphosphate(3-) | cytosol | - | PMKJLEBF_00580 | -
L-methionine-S-oxide reductase | L-methionine (S)-S-oxide + Reduced thioredoxin → H2O + L-methionine + Oxidized thioredoxin | cytosol | - | (PMKJLEBF_00876 and PMKJLEBF_03997) or (PMKJLEBF_04503 and PMKJLEBF_03997) or (PMKJLEBF_04733 and PMKJLEBF_00876) or (PMKJLEBF_04733 and PMKJLEBF_04503) | -
L-methionine-R-sulfoxide reductase | L-methionine (R)-S-oxide + Reduced thioredoxin → H2O + L-methionine + Oxidized thioredoxin | cytosol | - | (PMKJLEBF_00876 and PMKJLEBF_01734) or (PMKJLEBF_04503 and PMKJLEBF_01734) or (PMKJLEBF_01687 and PMKJLEBF_04503) or (PMKJLEBF_01687 and PMKJLEBF_00876) | -
Ribonucleoside-diphosphate reductase (GDP) | GDP(3-) + Reduced thioredoxin → dGDP(3-) + H2O + Oxidized thioredoxin | cytosol | - | (PMKJLEBF_04503 and PMKJLEBF_01189 and PMKJLEBF_01188) or (PMKJLEBF_00876 and PMKJLEBF_01189 and PMKJLEBF_01188) | -
Hydrogen peroxide reductase (thioredoxin) | hydrogen peroxide + Reduced thioredoxin → 2 H2O + Oxidized thioredoxin | cytosol | - | (PMKJLEBF_04503 and PMKJLEBF_00964) or PMKJLEBF_01800 or (PMKJLEBF_00876 and PMKJLEBF_00964) | -
DsbD reductase | Fused thiol:disulfide interchange protein (oxidized) + Reduced thioredoxin → Fused thiol:disulfide interchange protein (reduced) + Oxidized thioredoxin | cytosol | - | (PMKJLEBF_00876 and PMKJLEBF_04088) or (PMKJLEBF_04503 and PMKJLEBF_04088) | -
Heme O synthase | 2-trans,6-trans-farnesyl diphosphate(3-) + H2O + ferroheme b(2-) → ferroheme o(2-) + diphosphate(3-) | cytosol | - | PMKJLEBF_03301 | -
isochorismate synthase | chorismate(2-) → isochorismate(2-) | cytosol | - | PMKJLEBF_03155 | -
Dihydroneopterin monophosphate dephosphorylase | 7,8-dihydroneopterin 3'-phosphate(2-) + H2O → Dihydroneopterin + phosphate | cytosol | - | - | -
Dihydroneopterin epimerase | Dihydroneopterin ⇌ 7,8-dihydromonapterin | cytosol | - | PMKJLEBF_00257 | -
Cyanide sulfurtransferase | hydrogen cyanide + Thiosulfate → hydron + sulfite + thiocyanate | cytosol | - | PMKJLEBF_04872 or PMKJLEBF_00786 or PMKJLEBF_00931 | -
GDP-D-mannose dehydratase | GDP-alpha-D-mannose(2-) → Ecoli_panGEMs__gdpofuc_DUP1 + H2O | cytosol | - | PMKJLEBF_01364 | -
GDP-4-dehydro-6-deoxy-D-mannose epimerase | Ecoli_panGEMs__gdpofuc_DUP1 → GDP-4-dehydro-6-deoxy-alpha-D-mannose(2-) | cytosol | - | PMKJLEBF_01365 | -
glutaminase | L-glutamine + H2O → L-glutamate(1-) + ammonium | cytosol | - | PMKJLEBF_03242 or PMKJLEBF_01951 | -
DTDP-4-amino-4,6-dideoxy-D-glucose transaminase | dTDP-4-dehydro-6-deoxy-alpha-D-glucose(2-) + L-glutamate(1-) → 2-oxoglutarate(2-) + DTDP-4-amino-4,6-dideoxy-D-galactose | cytosol | - | PMKJLEBF_04494 | -
L-ascorbate 6-phosphate lactonase | L-ascorbate-6-phosphate + H2O → 3-dehydro-L-gulonate 6-phosphate + hydron | cytosol | - | PMKJLEBF_04031 | -
Phosphonate hydrogenase (periplasm) | H2O + hydrogenphosphite → dihydrogen + phosphate | periplasm | - | PMKJLEBF_03345 | -
Cyanide sulfurtransferase (periplasmic) | hydrogen cyanide + Thiosulfate → hydron + sulfite + thiocyanate | periplasm | - | PMKJLEBF_02084 | -
superoxide dismutase | 2 hydron + 2 superoxide → hydrogen peroxide + dioxygen | periplasm | 1.15.1.1 | PMKJLEBF_01864 | -
Core oligosaccharide lipid A:hexadecanoate transferase (n-C16:0) (extracellular membrane) | Core oligosaccharide lipid A + hydron + hexadecanoate → H2O + Hepta-acylated core oligosaccharide lipid A (E. coli) | extracellular space | - | PMKJLEBF_03126 | -
Lipid A:hexadecanoate transferase (n-C16:0) (extracellular membrane) | hydron + hexadecanoate + (Kdo)2-lipid A(6-) (E. coli) → H2O + Hepta-acylated KDO(2)-lipid (A) | extracellular space | - | PMKJLEBF_03126 | -
Enterobacterial common antigen polymerase (periplasm) | 2 alpha-D-FucNAc4-(1->4)-beta-D-ManNAcA-(1->4)-D-GlcNAc-undecaprenyl diphosphate(3-) → (enterobacterial common antigen)x2 undecaprenyl-diphosphate + hydron + ditrans,polycis-undecaprenyl diphosphate(3-) | periplasm | - | PMKJLEBF_04500 and PMKJLEBF_04491 | -
Enterobacterial common antigen polymerase (periplasm) | (enterobacterial common antigen)x2 undecaprenyl-diphosphate + alpha-D-FucNAc4-(1->4)-beta-D-ManNAcA-(1->4)-D-GlcNAc-undecaprenyl diphosphate(3-) → (enterobacterial common antigen)x3 undecaprenyl-diphosphate + hydron + ditrans,polycis-undecaprenyl diphosphate(3-) | periplasm | - | PMKJLEBF_04500 and PMKJLEBF_04491 | -
Enterobacterial common antigen polymerase (periplasm) | (enterobacterial common antigen)x3 undecaprenyl-diphosphate + alpha-D-FucNAc4-(1->4)-beta-D-ManNAcA-(1->4)-D-GlcNAc-undecaprenyl diphosphate(3-) → (enterobacterial common antigen)x4 undecaprenyl-diphosphate + hydron + ditrans,polycis-undecaprenyl diphosphate(3-) | periplasm | - | PMKJLEBF_04500 and PMKJLEBF_04491 | -
Enterobacterial common antigen (x4) O-antigen ligase (periplasm) | Core oligosaccharide lipid A + (enterobacterial common antigen)x4 undecaprenyl-diphosphate → (enterobacterial common antigen)x4 core oligosaccharide lipid A + hydron + ditrans,polycis-undecaprenyl diphosphate(3-) | periplasm | - | PMKJLEBF_04663 | -
Lipid A core kinase (periplasm) | Core oligosaccharide lipid A + ditrans,polycis-undecaprenyl diphosphate(3-) → Core oligosaccharide lipid A diphosphate + ditrans,polycis-undecaprenyl phosphate(2-) | periplasm | - | PMKJLEBF_01249 | -
Fe(III)hydroxamate reductase | 2 Fe(III)hydroxamate + 1,5-dihydroriboflavin → 2 iron(2+) + 2 Fe(III)hydoxamate, unloaded + 2 hydron + riboflavin | cytosol | - | - | -
Fe-enterobactin reduction (Fe(III)-unloading) | 2 Fe-enterobactin + 1,5-dihydroriboflavin → 2 enterobactin + 2 iron(2+) + 2 hydron + riboflavin | cytosol | - | - | -
4-amino-4-deoxy-L-arabinotransferase (LPS lipid A modification, periplasmic face of membrane)) | Core oligosaccharide lipid A + Undecaprenyl phosphate-4-amino-4-deoxy-L-arabinose → 4-Amino-4-deoxy-L-arabinose modified core oligosaccharide lipid A + ditrans,polycis-undecaprenyl phosphate(2-) | periplasm | - | PMKJLEBF_01166 | -
N-Acetyl-D-glucosamine(anhydrous)N-Acetylmuramyl-tetrapeptide amidase | N-Acetyl-D-glucosamine(anhydrous)N-Acetylmuramyl-tetrapeptide + H2O → L-alanine-D-glutamate-meso-2,6-diaminoheptanedioate-D-alanine + N-Acetyl-D-glucosamine(anhydrous)N-Acetylmuramic acid | cytosol | - | PMKJLEBF_03655 | -
Tetrapeptide L,D-carboxypeptidase | L-alanine-D-glutamate-meso-2,6-diaminoheptanedioate-D-alanine + H2O → L-alanine-D-glutamate-meso-2,6-diaminoheptanedioate + D-alanine | cytosol | - | PMKJLEBF_02307 | -
L-alanyl-gamma-D-glutamyl-meso-diaminopimelate hydrolase | L-alanine-D-glutamate-meso-2,6-diaminoheptanedioate + H2O → meso-2,6-diaminopimelic acid dizwitterion + L-alanyl-D-glutamate(1-) | cytosol | - | PMKJLEBF_02066 | -
UDP-N-acetylmuramate:L-alanyl-gamma-D-glutamyl-meso-diaminopimelate ligase | L-alanine-D-glutamate-meso-2,6-diaminoheptanedioate + ATP(4-) + UDP-N-acetyl-alpha-D-muramate(3-) → ADP(3-) + hydron + phosphate + UDP-N-acetyl-alpha-D-muramoyl-L-alanyl-D-gamma-glutamyl-meso-2,6-diaminoheptanedioate(4-) | cytosol | - | PMKJLEBF_03987 | -
D-Amino acid dehydrogenase | D-alanine + FAD + H2O → FADH2(2-) + ammonium + pyruvate | cytosol | - | PMKJLEBF_02310 | -
UDP-N-acetylmuramate:L-alanyl-gamma-D-glutamyl-meso-diaminopimelate-D-alanine ligase | L-alanine-D-glutamate-meso-2,6-diaminoheptanedioate-D-alanine + ATP(4-) + UDP-N-acetyl-alpha-D-muramate(3-) → ADP(3-) + hydron + phosphate + UDP-N-acetylmuramoyl-L-alanyl-D-gamma-glutamyl-meso-2,6-diaminopimelate-D-alanine | cytosol | - | PMKJLEBF_03987 | -
UDP-N-acetylmuramoyl-L-alanyl-D-gamma-glutamyl-meso-2,6-diaminopimelate-D-alanine L,D-carboxypeptidase | H2O + UDP-N-acetylmuramoyl-L-alanyl-D-gamma-glutamyl-meso-2,6-diaminopimelate-D-alanine → D-alanine + UDP-N-acetyl-alpha-D-muramoyl-L-alanyl-D-gamma-glutamyl-meso-2,6-diaminoheptanedioate(4-) | cytosol | - | PMKJLEBF_02307 | -
N-Acetyl-D-glucosamine(anhydrous)N-Acetylmuramyl beta -1,4-N-acetylglucosaminidase | N-Acetyl-D-glucosamine(anhydrous)N-Acetylmuramic acid + H2O → N-acetyl-D-glucosamine + 1,6-anhydro-N-acetyl-beta-muramate | cytosol | - | PMKJLEBF_02426 | -
2,3-diaminopropionate amonnia lyase | 2,3-diaminopropionate + H2O → 2 ammonium + pyruvate | cytosol | - | PMKJLEBF_00563 | -
Aerobactin reductase | 2 Aerobactin + 1,5-dihydroriboflavin → 2 aerobactinate(3-) + 2 iron(2+) + 2 hydron + riboflavin | cytosol | - | - | -
Ferroxamine reductase | 2 Generic ferrioxamine-Fe-III + 1,5-dihydroriboflavin → 2 iron(2+) + 2 Ferroxamine minus Fe(3) + 2 hydron + riboflavin | cytosol | - | PMKJLEBF_03860 | -
Ferrichrome reductase | 2 Ferrichrome + 1,5-dihydroriboflavin → 2 iron(2+) + 2 Ferrichrome minus Fe(III) + 2 hydron + riboflavin | cytosol | - | - | -
Coprogen(Fe(III)) reductase | 2 Coprogen + 1,5-dihydroriboflavin → 2 Coprogen unloaded (no Fe(III)) + 2 iron(2+) + 2 hydron + riboflavin | cytosol | - | - | -
Alpha-amylase | 1,4-alpha-D-glucan → Maltohexaose | cytosol | - | PMKJLEBF_01534 | -
Alpha-amylase (periplasm) | 1,4-alpha-D-glucan → Maltohexaose | periplasm | - | PMKJLEBF_04713 | -
N-Acetyl-D-glucosamine(anhydrous)N-Acetylmuramyl-tetrapeptide L,D-carboxypeptidase | N-Acetyl-D-glucosamine(anhydrous)N-Acetylmuramyl-tetrapeptide + H2O → D-alanine + N-Acetyl-D-glucosamine(anhydrous)N-Acetylmuramyl-tripeptide | cytosol | - | PMKJLEBF_02307 | -
N-Acetyl-D-glucosamine(anhydrous)N-Acetylmuramyl-tripeptide amidase | N-Acetyl-D-glucosamine(anhydrous)N-Acetylmuramyl-tripeptide + H2O → L-alanine-D-glutamate-meso-2,6-diaminoheptanedioate + N-Acetyl-D-glucosamine(anhydrous)N-Acetylmuramic acid | cytosol | - | PMKJLEBF_03655 | -
N-Acetyl-D-glucosamine(anhydrous)N-Acetylmuramyl-tripeptide beta -1,4-N-acetylglucosaminidase | N-Acetyl-D-glucosamine(anhydrous)N-Acetylmuramyl-tripeptide + H2O → N-acetyl-D-glucosamine + 1,6-anhydrous-N-Acetylmuramyl-tripeptide | cytosol | - | PMKJLEBF_02426 | -
Anhydrous-N-Acetylmuramyl-tripeptide amidase | 1,6-anhydrous-N-Acetylmuramyl-tripeptide + H2O → L-alanine-D-glutamate-meso-2,6-diaminoheptanedioate + 1,6-anhydro-N-acetyl-beta-muramate | cytosol | - | PMKJLEBF_03655 | -
Selenophosphate synthase | ATP(4-) + H2O + selanide → adenosine 5'-monophosphate(2-) + phosphate + Selenophosphate | cytosol | - | PMKJLEBF_01749 | -
selenophosphate:O-phospho-L-seryl-tRNASec selenium transferase | Ecoli_panGEMs__C16638 + H2O + Selenophosphate → 2 phosphate + Ecoli_panGEMs__sectrna | cytosol | - | PMKJLEBF_04692 | -
Undecaprenyl phosphate-L-Ara4FN transferase | ditrans,polycis-undecaprenyl phosphate(2-) + UDP-4-deoxy-4-formamido-beta-L-arabinopyranose(2-) → Undecaprenyl phosphate-4-amino-4-formyl-L-arabinose + UDP(3-) | cytosol | - | PMKJLEBF_01169 | -
Undecaprenyl phosphate-L-Ara4FN formylase | H2O + Undecaprenyl phosphate-4-amino-4-formyl-L-arabinose → formate + Undecaprenyl phosphate-4-amino-4-deoxy-L-arabinose | cytosol | - | PMKJLEBF_01167 | -
Heptosyltransferase II (LPS core synthesis) | ADP-L-glycero-beta-D-manno-heptose(2-) + heptosyl-(KDO)2-lipid A(6-) → ADP(3-) + hydron + Heptosyl-heptosyl-kdo2-lipidA | cytosol | - | PMKJLEBF_04665 | -
LPS heptose kinase I (LPS core synthesis) | ATP(4-) + Heptosyl-heptosyl-kdo2-lipidA → ADP(3-) + hydron + Phospho-heptosyl-heptosyl-kdo2-lipidA | cytosol | - | PMKJLEBF_04655 | -
Heptosyltransferase III (LPS core synthesis) | ADP-L-glycero-beta-D-manno-heptose(2-) + Phospho-heptosyl-heptosyl-kdo2-lipidA → ADP(3-) + hydron + Heptosyl-phospho-heptosyl-heptosyl-kdo2-lipidA | cytosol | - | PMKJLEBF_04653 | -
LPS heptose kinase II (LPS core synthesis) | ATP(4-) + Heptosyl-phospho-heptosyl-heptosyl-kdo2-lipidA → ADP(3-) + hydron + Phospho-heptosyl-phospho-heptosyl-heptosyl-kdo2-lipidA | cytosol | - | PMKJLEBF_04660 | -
3-deoxy-D-manno-octulosonic acid transferase III (LPS core biosynthesis) | CMP-3-deoxy-beta-D-manno-octulosonate(2-) + Phospho-heptosyl-phospho-heptosyl-heptosyl-kdo2-lipidA → cytidine 5'-monophosphate(2-) + hydron + Kdo-phospho-heptosyl-phospho-heptosyl-heptosyl-kdo2-lipidA | cytosol | - | PMKJLEBF_04661 | -
Rhamnosyltransferase I (LPS core biosynthesis) | dTDP-6-deoxy-beta-L-mannose(2-) + Kdo-phospho-heptosyl-phospho-heptosyl-heptosyl-kdo2-lipidA → dTDP(3-) + hydron + Inner core oligosaccharide lipid A (E coli) | cytosol | - | PMKJLEBF_04656 | -
Glucosyltransferase I (LPS core synthesis) | Inner core oligosaccharide lipid A (E coli) + UDP-alpha-D-glucose(2-) → Glucosyl-inner core oligosaccharide lipid A + hydron + UDP(3-) | cytosol | - | PMKJLEBF_04654 | -
Galactosyltransferase I (LPS core synthesis) | Glucosyl-inner core oligosaccharide lipid A + UDP-alpha-D-glucose(2-) → Galactosyl-glucosyl-inner core oligosaccharide lipid A + hydron + UDP(3-) | cytosol | - | PMKJLEBF_04657 | -
Glucosyltransferase II (LPS core synthesis) | Galactosyl-glucosyl-inner core oligosaccharide lipid A + UDP-alpha-D-glucose(2-) → Glucosyl-galactosyl-glucosyl-inner core oligosaccharide lipid A + hydron + UDP(3-) | cytosol | - | PMKJLEBF_04658 | -
Glucosyltransferase III (LPS core synthesis) | Glucosyl-galactosyl-glucosyl-inner core oligosaccharide lipid A + UDP-alpha-D-glucose(2-) → Glucosyl-glucosyl-galactosyl-glucosyl-inner core oligosaccharide lipid A + hydron + UDP(3-) | cytosol | - | PMKJLEBF_04659 | -
Heptosyltransferase IV (LPS core synthesis) | ADP-L-glycero-beta-D-manno-heptose(2-) + Glucosyl-glucosyl-galactosyl-glucosyl-inner core oligosaccharide lipid A → ADP(3-) + Core oligosaccharide lipid A + hydron | cytosol | - | PMKJLEBF_04662 | -
ATP maintenance requirement | ATP(4-) + H2O → ADP(3-) + hydron + phosphate | cytosol | - | PMKJLEBF_03101 or PMKJLEBF_04062 | -
Phosphoribosylaminoimidazole synthase | ATP(4-) + 2-formamido-N(1)-(5-O-phosphonato-beta-D-ribosyl)acetamidine → ADP(3-) + 5-amino-1-(5-phospho-D-ribosyl)imidazole + 2 hydron + phosphate | cytosol | - | PMKJLEBF_00957 | -
Phosphoribosylaminoimidazole carboxylase | 5-amino-1-(5-phospho-D-ribosyl)imidazole + ATP(4-) + hydrogencarbonate → 5-carboxylatoamino-1-(5-O-phosphonato-D-ribosyl)imidazole(3-) + ADP(3-) + hydron + phosphate | cytosol | - | PMKJLEBF_03207 | -
Phospholipase A1 (phosphatidylethanolamine, n-C14:0) (periplasm) | H2O + Phosphatidylethanolamine (ditetradecanoyl, n-C14:0) → PE(0:0/14:0) + hydron + tetradecanoate | periplasm | - | PMKJLEBF_04461 | -
Phospholipase A1 (phosphatidylethanolamine, n-C16:1) (periplasm) | H2O + Phosphatidylethanolamine (dihexadec-9enoyl, n-C16:1) → 2-Acyl-sn-glycero-3-phosphoethanolamine (n-C16:1) + hydron + palmitoleate | periplasm | - | PMKJLEBF_04461 | -
Lysophospholipase L2 (2-acylglycerophosphoglycerol, n-C16:1) | 2-Acyl-sn-glycero-3-phosphoglycerol (n-C16:1) + H2O → sn-glycero-3-phosphoglycerol(1-) + hydron + palmitoleate | cytosol | - | PMKJLEBF_04456 | -
Lysophospholipase L2 (2-acylglycerophosphoglycerol, n-C18:1) | 2-Acyl-sn-glycero-3-phosphoglycerol (n-C18:1) + H2O → sn-glycero-3-phosphoglycerol(1-) + hydron + oleate | cytosol | - | PMKJLEBF_04456 | -
Lysophospholipase L2 (2-acylglycerophosphoethanolamine, n-C14:1) | 2-Acyl-sn-glycero-3-phosphoethanolamine (n-C14:1) + H2O → glycerophosphatidylethanolamine + hydron + myristoleate | cytosol | - | PMKJLEBF_04456 | -
Lysophospholipase L2 (2-acylglycerophosphoethanolamine, n-C16:1) | 2-Acyl-sn-glycero-3-phosphoethanolamine (n-C16:1) + H2O → glycerophosphatidylethanolamine + hydron + palmitoleate | cytosol | - | PMKJLEBF_04456 | -
Lysophospholipase L2 (2-acylglycerophosphoethanolamine, n-C18:1) | 2-Acyl-sn-glycero-3-phosphoethanolamine (n-C18:1) + H2O → glycerophosphatidylethanolamine + hydron + oleate | cytosol | - | PMKJLEBF_04456 | -
Lysophospholipase L2 (2-acylglycerophosphoglycerol, n-C18:0) | 2-Acyl-sn-glycero-3-phosphoglycerol (n-C18:0) + H2O → sn-glycero-3-phosphoglycerol(1-) + hydron + octadecanoate | cytosol | - | PMKJLEBF_04456 | -
Lysophospholipase L2 (2-acylglycerophosphoglycerol, n-C14:1) | 2-Acyl-sn-glycero-3-phosphoglycerol (n-C14:1) + H2O → sn-glycero-3-phosphoglycerol(1-) + hydron + myristoleate | cytosol | - | PMKJLEBF_04456 | -
Phospholipase A1 (phosphatidylethanolamine, n-C12:0) (periplasm) | H2O + Phosphatidylethanolamine (didodecanoyl, n-C12:0) → 2-Acyl-sn-glycero-3-phosphoethanolamine (n-C12:0) + dodecanoate + hydron | periplasm | - | PMKJLEBF_04461 | -
Apolipoprotein N-acyltransferase (phosphatidylethanolamine, periplasm) | Applipoprotein + 1,2-dihexadecanoyl-sn-glycero-3-phosphoethanolamine zwitterion → 2-hexadecanoyl-sn-glycero-3-phosphoethanolamine zwitterion + Lipoprotein | periplasm | - | PMKJLEBF_01833 and PMKJLEBF_03094 | -
Phospholipase A1 (phosphatidylethanolamine, n-C18:1) (periplasm) | H2O + Phosphatidylethanolamine (dioctadec-11-enoyl, n-C18:1) → 2-Acyl-sn-glycero-3-phosphoethanolamine (n-C18:1) + hydron + oleate | periplasm | - | PMKJLEBF_04461 | -
Phosphatidylglycerol phosphate phosphatase (periplasm, n-C14:0) | H2O + Phosphatidylglycerophosphate (ditetradecanoyl, n-C14:0) → Phosphatidylglycerol (ditetradecanoyl, n-C14:0) + phosphate | periplasm | - | PMKJLEBF_03311 or PMKJLEBF_02112 | -
Phospholipase A1 (phosphatidylglycerol, n-C14:0) (periplasm) | H2O + Phosphatidylglycerol (ditetradecanoyl, n-C14:0) → 2-Acyl-sn-glycero-3-phosphoglycerol (n-C14:0) + hydron + tetradecanoate | periplasm | - | PMKJLEBF_04461 | -
Phospholipase A2 (phosphatidylglycerol, n-C14:0) (periplasm) | H2O + Phosphatidylglycerol (ditetradecanoyl, n-C14:0) → 1-tetradecanoyl-sn-glycero-3-phospho-(1'-sn-glycerol)(1-) + hydron + tetradecanoate | periplasm | - | PMKJLEBF_04461 | -
Cardiolipin synthase (periplasmic, n-C14:0) | 2 Phosphatidylglycerol (ditetradecanoyl, n-C14:0) ⇌ Cardiolipin (tetratetradecanoyl, n-C14:0) + glycerol | periplasm | - | PMKJLEBF_02206 or PMKJLEBF_02959 | -
Cardiolipin hydrolase (periplasm, n-C14:0) | Cardiolipin (tetratetradecanoyl, n-C14:0) + H2O → hydron + 1,2-dimyrsitoylphosphatidate(2-) + Phosphatidylglycerol (ditetradecanoyl, n-C14:0) | periplasm | - | - | -
Phospholipase A2 (phosphatidate, n-C14:0) (periplasm) | H2O + 1,2-dimyrsitoylphosphatidate(2-) → 1-tetradecanoyl-sn-glycerol 3-phosphate + hydron + tetradecanoate | periplasm | - | PMKJLEBF_04461 | -
Lysophospholipase L1 (2-acylglycerophosphotidate, n-C14:0) (periplasm) | 1-tetradecanoyl-sn-glycerol 3-phosphate + H2O → sn-glycerol 3-phosphate(2-) + hydron + tetradecanoate | periplasm | - | PMKJLEBF_03232 | -
Phospholipase A1 (phosphatidate, n-C14:0) (periplasm) | H2O + 1,2-dimyrsitoylphosphatidate(2-) → 2-tetradecanoyl-sn-glycerol 3-phosphate + tetradecanoate | periplasm | - | PMKJLEBF_04461 | -
Cardiolipin synthase (periplasmic, n-C18:0) | 2 Phosphatidylglycerol (dioctadecanoyl, n-C18:0) ⇌ Cardiolipin (tetraoctadecanoyl, n-C18:0) + glycerol | periplasm | - | PMKJLEBF_02206 or PMKJLEBF_02959 | -
Cardiolipin hydrolase (periplasm, n-C18:0) | Cardiolipin (tetraoctadecanoyl, n-C18:0) + H2O → hydron + 1,2-dioctadecanoyl-sn-glycerol 3-phosphate + Phosphatidylglycerol (dioctadecanoyl, n-C18:0) | periplasm | - | - | -
Phosphatidate phosphatase (periplasmic, n-C18:0) | H2O + 1,2-dioctadecanoyl-sn-glycerol 3-phosphate → 1,2-dioctadecanoyl-sn-glycerol + phosphate | periplasm | - | PMKJLEBF_02112 | -
Phospholipase A2 (phosphatidate, n-C18:0) (periplasm) | H2O + 1,2-dioctadecanoyl-sn-glycerol 3-phosphate → 1-stearoyl-sn-glycero-3-phosphate(2-) + hydron + octadecanoate | periplasm | - | PMKJLEBF_04461 | -
Phospholipase A1 (phosphatidate, n-C18:0) (periplasm) | H2O + 1,2-dioctadecanoyl-sn-glycerol 3-phosphate → 2-octadecanoyl-sn-glycerol 3-phosphate + octadecanoate | periplasm | - | PMKJLEBF_04461 | -
Phospholipase A1 (phosphatidylglycerol, n-C18:0) (periplasm) | H2O + Phosphatidylglycerol (dioctadecanoyl, n-C18:0) → 2-Acyl-sn-glycero-3-phosphoglycerol (n-C18:0) + hydron + octadecanoate | periplasm | - | PMKJLEBF_04461 | -
Phospholipase A2 (phosphatidylglycerol, n-C18:0) (periplasm) | H2O + Phosphatidylglycerol (dioctadecanoyl, n-C18:0) → 1-octadecanoyl-sn-glycero-3-phospho-(1'-sn-glycerol)(1-) + hydron + octadecanoate | periplasm | - | PMKJLEBF_04461 | -
Cardiolipin synthase (periplasmic, n-C18:1) | 2 Phosphatidylglycerol (dioctadec-11-enoyl, n-C18:1) ⇌ Cardiolipin (tetraoctadec-11-enoyl, n-C18:1) + glycerol | periplasm | - | PMKJLEBF_02206 or PMKJLEBF_02959 | -
Cardiolipin hydrolase (periplasm, n-C18:1) | Cardiolipin (tetraoctadec-11-enoyl, n-C18:1) + H2O → hydron + 1,2-dioctadec-11-enoyl-sn-glycerol 3-phosphate + Phosphatidylglycerol (dioctadec-11-enoyl, n-C18:1) | periplasm | - | - | -
Phospholipase A1 (phosphatidate, n-C18:1) (periplasm) | H2O + 1,2-dioctadec-11-enoyl-sn-glycerol 3-phosphate → 2-octadec-11-enoyl-sn-glycerol 3-phosphate + oleate | periplasm | - | PMKJLEBF_04461 | -
Phospholipase A2 (phosphatidate, n-C18:1) (periplasm) | H2O + 1,2-dioctadec-11-enoyl-sn-glycerol 3-phosphate → 1-octadec-11-enoyl-sn-glycerol 3-phosphate + hydron + oleate | periplasm | - | PMKJLEBF_04461 | -
Lysophospholipase L1 (2-acylglycerophosphotidate, n-C18:1) (periplasm) | 1-octadec-11-enoyl-sn-glycerol 3-phosphate + H2O → sn-glycerol 3-phosphate(2-) + hydron + oleate | periplasm | - | PMKJLEBF_03232 | -